Cysteine and methionine metabolism in Companilactobacillus alimentarius
Subsystem of Lactobacillus alimentarius DSM 20249 (Tjmoutinho/Lactobacillus), a genome-scale metabolic model of Companilactobacillus alimentarius. It holds 7 reactions and 6 genes.
The model file names no subsystems; reactions are grouped by the subsystem or pathway that their identifiers have in BiGG, VMH, KEGG or MetaCyc, so a group may be only a fragment of its pathway.

1. Methylthioadenosine methylthioribohydrolase, EC 3.2.2.16, 3.2.2.9
   H2O + 5-Methylthioadenosine ⇌ Adenine + 5-Methylthio-D-ribose  (cytosol)
   Genes: 1423720_._3_._peg_._1661 and 1423720_._3_._peg_._1661

2. S-Adenosyl-L-homocysteine homocysteinylribohydrolase, EC 3.2.2.9
   H2O + S-Adenosyl-homocysteine ⇌ Adenine + S-Ribosylhomocysteine  (cytosol)
   Genes: 1423720_._3_._peg_._1661 and 1423720_._3_._peg_._1661

3. O3-acetyl-L-serine:hydrogen-sulfide 2-amino-2-carboxyethyltransferase, EC 2.5.1.47, 2.5.1.65
   H2S + O-Acetyl-L-serine → Acetate + L-Cysteine  (cytosol)
   Genes: 1423720_._3_._peg_._920

4. 3-Mercaptolactate:NAD+ oxidoreductase, EC 1.1.1.27
   NAD + 3-Mercaptolactate ⇌ NADH + H+ + Mercaptopyruvate  (cytosol)
   Genes: 1423720_._3_._peg_._647

5. Succinyl-CoA:L-homoserine O-succinyltransferase, EC 2.3.1.46
   Succinyl-CoA + L-Homoserine → CoA + O-Succinyl-L-homoserine  (cytosol)
   Genes: 1423720_._3_._peg_._921

6. S-Adenosyl-L-methionine:L-homocysteine S-methyltransferase, EC 2.1.1.10
   S-Adenosyl-L-methionine + Homocysteine → S-Adenosyl-homocysteine + L-Methionine + H+  (cytosol)
   Genes: 1423720_._3_._peg_._539

7. ATP:L-methionine S-adenosyltransferase, EC 2.5.1.6
   H2O + ATP + L-Methionine → Phosphate + PPi + S-Adenosyl-L-methionine + H+  (cytosol)
   Genes: 1423720_._3_._peg_._2024